AGORA2 Yersinia kristensenii ATCC 33638: Biotin metabolism
Organism: Yersinia kristensenii ATCC 33638
20 reactions and 11 genes.

reaction | equation | compartment | EC | gene rule | PMID
8-amino-7-oxononanoate synthase | L-alanine + proton + Pimeloyl-CoA <=> 8-Amino-7-oxononanoate + Carbon dioxide + Coenzyme A | cytosol | 2.3.1.47 | - | -
adenosylmethionine-8-amino-7-oxononanoate transaminase | 8-Amino-7-oxononanoate + S-Adenosyl-L-methionine <=> S-Adenosyl-4-methylthio-2-oxobutanoate + 7,8-Diaminononanoate | cytosol | 2.6.1.62 | 527012.3.2926.peg | -
dethiobiotin synthase | ATP + Carbon dioxide + 7,8-Diaminononanoate => ADP + Dethiobiotin + 3 proton + hydrogenphosphate | cytosol | 6.3.3.3 | 527012.3.1663.peg or 527012.3.2922.peg | -
Biotin synthase | S-Adenosyl-L-methionine + Dethiobiotin + Sulfur => Biotin + 5-Deoxyadenosine + proton + L-methionine | cytosol | 2.8.1.6 | 527012.3.2925.peg | -
8-amino-7-oxononanoate synthase (pimeloyl-ACP) | L-alanine + proton + Pimeloyl-ACP <=> 8-Amino-7-oxononanoate + acyl carrier protein + Carbon dioxide | cytosol | 2.3.1.47 | 527012.3.peg.2924 | -
biotin-[acetyl-CoA-carboxylase] ligase, irreversible | Biotinyl-5-AMP + Diphosphate => ATP + Biotin + proton | cytosol | 6.2.1.11, 6.3.4.9, 6.3.4.10, 6.3.4.11, 6.3.4.15 | g.2094.peg.3033 | -
Biotin sulfoxide reductase | d-biotin d-sulfoxide + proton + Nicotinamide adenine dinucleotide - reduced => Biotin + Water + Nicotinamide adenine dinucleotide | cytosol | 1.-.-.- | g.2094.peg.3452 | -
Biotin sulfoxide reductase | d-biotin d-sulfoxide + proton + Nicotinamide adenine dinucleotide phosphate - reduced => Biotin + Water + Nicotinamide adenine dinucleotide phosphate | cytosol | 1.-.-.- | g.2094.peg.3452 | -
biotin-carboxyl-carrier-protein:carbon-dioxide ligase (ADP-forming) | Holocarboxylase (biotin covalent bound to Lys residue of apoC) + ATP + Bicarbonate => ADP + Carboxybiotin-carboxyl-carrier protein + proton + hydrogenphosphate | cytosol | - | (g.2094.peg.3033) and (g.2094.peg.3806) and (g.2094.peg.3033) and (g.2094.peg.3674) | -
Biotinidase (Biotin) | Biocytin + Water => Biotin + L-lysine | cytosol | 3.5.1.12 | g.2094.peg.2199 | -
Malonyl-CoA methyltransferase BioC | S-Adenosyl-L-methionine + Malonyl-CoA => S-Adenosyl-L-homocysteine + Malonyl-CoA methyl ester | cytosol | 2.1.1.197 | - | -
Malonyl-CoA condensation catalyzed by FabH | proton + Malonyl-[acyl-carrier protein] + Malonyl-CoA methyl ester => 3-ketoglutaryl-ACP methyl ester + Carbon dioxide + Coenzyme A | cytosol | - | - | -
3-ketoacyl-ACP-reductase (FabG) | 3-ketoglutaryl-ACP methyl ester + proton + Nicotinamide adenine dinucleotide phosphate - reduced => 3-hydroxyglutaryl-ACP methyl ester + Nicotinamide adenine dinucleotide phosphate | cytosol | - | - | -
3-hydroxyacyl-ACP-dehydratase (FabZ) | 3-hydroxyglutaryl-ACP methyl ester => Enoylglutaryl-ACP methyl ester + Water | cytosol | - | - | -
Enoyl-ACP-reductase (FabI) | Enoylglutaryl-ACP methyl ester + proton + Nicotinamide adenine dinucleotide phosphate - reduced => Glutaryl-ACP methyl ester + Nicotinamide adenine dinucleotide phosphate | cytosol | - | - | -
Glutaryl-ACP condensation catalyzed by FabB or FabF | Glutaryl-ACP methyl ester + proton + Malonyl-[acyl-carrier protein] => 3-ketopimeloyl-ACP methyl ester + acyl carrier protein + Carbon dioxide | cytosol | - | - | -
3-ketoacyl-ACP-reductase (FabG) | 3-ketopimeloyl-ACP methyl ester + proton + Nicotinamide adenine dinucleotide phosphate - reduced => 3-hydroxypimeloyl-ACP methyl ester + Nicotinamide adenine dinucleotide phosphate | cytosol | - | - | -
3-hydroxyacyl-ACP-dehydratase (FabZ) | 3-hydroxypimeloyl-ACP methyl ester => Enoylpimeloyl-ACP methyl ester + Water | cytosol | - | - | -
Enoyl-ACP-reductase (FabI) | Enoylpimeloyl-ACP methyl ester + proton + Nicotinamide adenine dinucleotide phosphate - reduced => Nicotinamide adenine dinucleotide phosphate + Pimeloyl-ACP methyl ester | cytosol | - | - | -
Cleavage of ester from pimeloyl-ACP methyl ester (BioH) | Water + Pimeloyl-ACP methyl ester => proton + methanol + Pimeloyl-ACP | cytosol | 3.1.1.85 | 527012.3.4312_4.peg | -